XR_SR (itsamit/BovineGut): Folate biosynthesis
Organism: an organism or community that the file does not name
24 reactions and 19 genes.
The model file names no subsystems; reactions are grouped by the subsystem or pathway that their identifiers have in BiGG, VMH, KEGG or MetaCyc, so a group may be only a fragment of its pathway.

1. 2 amino 4 hydroxy 6 D erythro 1 2 3 trihydroxypropyl 7 8 dihydropteridine glycolaldehyde lyase (rxn02504_c0sr), EC 4.1.2.25
   Dihydroneopterin <-> Glycolaldehyde + 6-hydroxymethyl dihydropterin  (c0sr)
   Genes: fig|6666666.1104745.peg.1171 or fig|6666666.1104745.peg.1994

2. ATP 2 amino 4 hydroxy 6 hydroxymethyl 7 8 dihydropteridine 6 pyrophosphotransferase (rxn02503_c0sr), EC 2.7.6.3
   ATP + 6-hydroxymethyl dihydropterin <-> AMP + H+ + 2-Amino-4-hydroxy-6-hydroxymethyl-7-8-dihydropteridinediphosphate  (c0sr)
   Genes: fig|6666666.1104745.peg.1995

3. 2 amino 4 hydroxy 6 hydroxymethyl 7 8 dihydropteridine diphosphate 4 aminobenzoate 2 amino 4 hydroxydihydropteridine 6 methenyltransferase (rxn02201_c0sr), EC 2.5.1.15
   ABEE + 2-Amino-4-hydroxy-6-hydroxymethyl-7-8-dihydropteridinediphosphate -> PPi + H+ + Dihydropteroate  (c0sr)
   Genes: fig|6666666.1104745.peg.1993 or fig|6666666.1104745.peg.2921

4. 2 amino 4 hydroxy 6 hydroxymethyl 7 8 dihydropteridine 4 aminobenzoate 2 amino 4 hydroxydihydropteridine 6 methenyltransferase (rxn02200_c0sr), EC 2.5.1.15
   ABEE + 6-hydroxymethyl dihydropterin <-> H2O + Dihydropteroate  (c0sr)
   Genes: fig|6666666.1104745.peg.1993 or fig|6666666.1104745.peg.2921

5. 7,8-dihydropteroate:L-glutamate ligase (ADP-forming) (rxn01603_c0sr), EC 6.3.2.12, 6.3.2.17
   ATP + L-Glutamate + Dihydropteroate -> ADP + Phosphate + H+ + Dihydrofolate  (c0sr)
   Genes: (fig|6666666.1104745.peg.903) and (fig|6666666.1104745.peg.903)

6. chorismate:L-glutamine aminotransferase (rxn01257_c0sr), EC 2.6.1.85
   L-Glutamine + Chorismate <-> ADC + L-Glutamate  (c0sr)
   Genes: fig|6666666.1104745.peg.2462

7. Tetrahydrofolate:L-glutamate gamma-ligase (ADP-forming) (rxn00689_c0sr), EC 6.3.2.17
   ATP + L-Glutamate + Tetrahydrofolate -> THF-L-glutamate + ADP + Phosphate + H+  (c0sr)
   Genes: (fig|6666666.1104745.peg.903) and (fig|6666666.1104745.peg.903)

8. GTP 8 9 hydrolase (rxn00302_c0sr), EC 3.5.4.16
   H2O + GTP -> Formamidopyrimidine nucleoside triphosphate  (c0sr)
   Genes: fig|6666666.1104745.peg.1992 or fig|6666666.1104745.peg.2428

9. formamidopyrimidine nucleoside triphosphate amidohydrolase (rxn03419_c0sr), EC 3.5.4.16
   Formamidopyrimidine nucleoside triphosphate + H2O <-> 2,5-Diaminopyrimidine nucleoside triphosphate + Formate + H+  (c0sr)
   Genes: fig|6666666.1104745.peg.1992 or fig|6666666.1104745.peg.2428

10. 2 5 Diaminopyrimidine nucleoside triphosphate mutase (rxn03421_c0sr), EC 3.5.4.16
   2,5-Diaminopyrimidine nucleoside triphosphate <-> 2,5-Diamino-6-(5'-triphosphoryl-3',4'-trihydroxy-2'-oxopentyl)- amino-4-oxopyrimidine  (c0sr)
   Genes: fig|6666666.1104745.peg.1992 or fig|6666666.1104745.peg.2428

11. 2 Amino 4 hydroxy 6 erythro 1 2 3 trihydroxypropyl dihydropteridine triphosphate hydrolase (rxn03174_c0sr), EC 3.5.4.16
   2,5-Diamino-6-(5'-triphosphoryl-3',4'-trihydroxy-2'-oxopentyl)- amino-4-oxopyrimidine -> 7,8-Dihydroneopterin 3'-triphosphate + H2O  (c0sr)
   Genes: fig|6666666.1104745.peg.1992 or fig|6666666.1104745.peg.2428

12. chorismate:L-glutamine aminotransferase (rxn01257_c0pr), EC 2.6.1.85
   L-Glutamine + Chorismate <-> ADC + L-Glutamate  (c0pr)
   Genes: fig|6666666.670881.peg.1531 or fig|6666666.670881.peg.1531

13. 7,8-dihydropteroate:L-glutamate ligase (ADP-forming) (rxn01603_c0pr), EC 6.3.2.12, 6.3.2.17
   ATP + L-Glutamate + Dihydropteroate -> ADP + Phosphate + H+ + Dihydrofolate  (c0pr)
   Genes: fig|6666666.670881.peg.434 and fig|6666666.670881.peg.434

14. Tetrahydrofolate:L-glutamate gamma-ligase (ADP-forming) (rxn00689_c0pr), EC 6.3.2.17
   ATP + L-Glutamate + Tetrahydrofolate -> THF-L-glutamate + ADP + Phosphate + H+  (c0pr)
   Genes: fig|6666666.670881.peg.434 and fig|6666666.670881.peg.434

15. 4-amino-4-deoxychorismate pyruvate-lyase (rxn03841_c0pr), EC 4.1.3.38
   ADC -> Pyruvate + H+ + ABEE  (c0pr)

16. 2 amino 4 hydroxy 6 hydroxymethyl 7 8 dihydropteridine diphosphate 4 aminobenzoate 2 amino 4 hydroxydihydropteridine 6 methenyltransferase (rxn02201_c0pr), EC 2.5.1.15
   ABEE + 2-Amino-4-hydroxy-6-hydroxymethyl-7-8-dihydropteridinediphosphate -> PPi + H+ + Dihydropteroate  (c0pr)
   Genes: fig|6666666.670881.peg.2373 or fig|6666666.670881.peg.2004

17. 2 amino 4 hydroxy 6 hydroxymethyl 7 8 dihydropteridine 4 aminobenzoate 2 amino 4 hydroxydihydropteridine 6 methenyltransferase (rxn02200_c0pr), EC 2.5.1.15
   ABEE + 6-hydroxymethyl dihydropterin <-> H2O + Dihydropteroate  (c0pr)
   Genes: fig|6666666.670881.peg.2373 or fig|6666666.670881.peg.2004

18. GTP 8 9 hydrolase (rxn00302_c0pr), EC 3.5.4.16
   H2O + GTP -> Formamidopyrimidine nucleoside triphosphate  (c0pr)
   Genes: fig|6666666.670881.peg.1962

19. formamidopyrimidine nucleoside triphosphate amidohydrolase (rxn03419_c0pr), EC 3.5.4.16
   Formamidopyrimidine nucleoside triphosphate + H2O <-> 2,5-Diaminopyrimidine nucleoside triphosphate + Formate + H+  (c0pr)
   Genes: fig|6666666.670881.peg.1962

20. 2 5 Diaminopyrimidine nucleoside triphosphate mutase (rxn03421_c0pr), EC 3.5.4.16
   2,5-Diaminopyrimidine nucleoside triphosphate <-> 2,5-Diamino-6-(5'-triphosphoryl-3',4'-trihydroxy-2'-oxopentyl)- amino-4-oxopyrimidine  (c0pr)
   Genes: fig|6666666.670881.peg.1962

21. 2 Amino 4 hydroxy 6 erythro 1 2 3 trihydroxypropyl dihydropteridine triphosphate hydrolase (rxn03174_c0pr), EC 3.5.4.16
   2,5-Diamino-6-(5'-triphosphoryl-3',4'-trihydroxy-2'-oxopentyl)- amino-4-oxopyrimidine -> 7,8-Dihydroneopterin 3'-triphosphate + H2O  (c0pr)
   Genes: fig|6666666.670881.peg.1962

22. 2 Amino 4 hydroxy 6 erythro 1 2 3 trihydroxypropyl dihydropteridine triphosphate phosphohydrolase alkaline optimum (rxn03167_c0pr), EC 3.1.3.1
   3 H2O + 7,8-Dihydroneopterin 3'-triphosphate -> 3 Phosphate + 3 H+ + Dihydroneopterin  (c0pr)
   Genes: fig|6666666.670881.peg.1812 or fig|6666666.670881.peg.901

23. 2 amino 4 hydroxy 6 D erythro 1 2 3 trihydroxypropyl 7 8 dihydropteridine glycolaldehyde lyase (rxn02504_c0pr), EC 4.1.2.25
   Dihydroneopterin <-> Glycolaldehyde + 6-hydroxymethyl dihydropterin  (c0pr)
   Genes: fig|6666666.670881.peg.1355

24. ATP 2 amino 4 hydroxy 6 hydroxymethyl 7 8 dihydropteridine 6 pyrophosphotransferase (rxn02503_c0pr), EC 2.7.6.3
   ATP + 6-hydroxymethyl dihydropterin <-> AMP + H+ + 2-Amino-4-hydroxy-6-hydroxymethyl-7-8-dihydropteridinediphosphate  (c0pr)
   Genes: fig|6666666.670881.peg.1093 or fig|6666666.670881.peg.1926

Genes: fig|6666666.1104745.peg.1993, fig|6666666.1104745.peg.2921, fig|6666666.1104745.peg.1171, fig|6666666.1104745.peg.1994, fig|6666666.1104745.peg.1992, fig|6666666.1104745.peg.2428, fig|6666666.1104745.peg.1995, fig|6666666.1104745.peg.2462, fig|6666666.1104745.peg.903, fig|6666666.670881.peg.2373, fig|6666666.670881.peg.2004, fig|6666666.670881.peg.1355, fig|6666666.670881.peg.1962, fig|6666666.670881.peg.1093, fig|6666666.670881.peg.1926, fig|6666666.670881.peg.1812, fig|6666666.670881.peg.901, fig|6666666.670881.peg.1531, fig|6666666.670881.peg.434